Cardiolipin Biosynthesis CL(a-15:0/16:0/17:0/24:0) (SMP0685278)

Organism: Rattus norvegicus
Category: Metabolite Pathway / Metabolic
Propagated by homology from SMP0234908

Description
Cardiolipin (CL) is an important component of the inner mitochondrial membrane where it constitutes about 20% of the total lipid composition. It is essential for the optimal function of numerous enzymes that are involved in mitochondrial energy metabolism (Wikipedia). Cardiolipin biosynthesis occurs mainly in the mitochondria, but there also exists an alternative synthesis route for CDP-diacylglycerol that takes place in the endoplasmic reticulum. This second route may supplement this pathway. All membrane-localized enzymes are coloured dark green in the image. First, dihydroxyacetone phosphate (or glycerone phosphate) from glycolysis is used by the cytosolic enzyme glycerol-3-phosphate dehydrogenase [NAD(+)] to synthesize sn-glycerol 3-phosphate. Second, the mitochondrial outer membrane enzyme glycerol-3-phosphate acyltransferase esterifies an acyl-group to the sn-1 position of sn-glycerol 3-phosphate to form 1-acyl-sn-glycerol 3-phosphate (lysophosphatidic acid or LPA). Third, the enzyme 1-acyl-sn-glycerol-3-phosphate acyltransferase converts LPA into phosphatidic acid (PA or 1,2-diacyl-sn-glycerol 3-phosphate) by esterifying an acyl-group to the sn-2 position of the glycerol backbone. PA is then transferred to the inner mitochondrial membrane to continue cardiolipin synthesis. Fourth, magnesium-dependent phosphatidate cytidylyltransferase catalyzes the conversion of PA into CDP-diacylglycerol. Fifth, CDP-diacylglycerol--glycerol-3-phosphate 3-phosphatidyltransferase synthesizes phosphatidylglycerophosphate (PGP). Sixth, phosphatidylglycerophosphatase and protein-tyrosine phosphatase dephosphorylates PGP to form phosphatidylglycerol (PG). Last, cardiolipin synthase catalyzes the synthesis of cardiolipin by transferring a phosphatidyl group from a second CDP-diacylglycerol to PG. It requires a divalent metal cation cofactor.

References
PMID 15057822, PMID 22673903, PMID 15489334, PMID 15632090